Pyruvate metabolism in an organism or community that the file does not name
Subsystem of panLactobacillus_crispatus (korem-lab/pymgpipe), a genome-scale metabolic model of an organism or community that the file does not name. It holds 16 reactions.

1. aldehyde dehydrogenase (aminoacetaldehyde, nad[c]) (AACGLYDH)
   Aminoacetaldehyde + Water + Nicotinamide adenine dinucleotide <=> Glycine + 2 proton + Nicotinamide adenine dinucleotide - reduced  (cytosol)

2. acetaldehyde dehydrogenase (acetylating) (ACALD), EC 1.2.1.10
   Acetaldehyde + Coenzyme A + Nicotinamide adenine dinucleotide <=> Acetyl-CoA + proton + Nicotinamide adenine dinucleotide - reduced  (cytosol)

3. Acetyl-CoA:carbon-dioxide ligase (ADP-forming) (ACCOACL)
   Acetyl-CoA + Carboxybiotin-carboxyl-carrier protein => Holocarboxylase (biotin covalent bound to Lys residue of apoC) + Malonyl-CoA  (cytosol)

4. phosphotransacetylase (PTAr), EC 2.3.1.8
   Acetyl-CoA + hydrogenphosphate <=> Acetyl phosphate + Coenzyme A  (cytosol)

5. acetate kinase (ACKr), EC 2.7.2.1, 2.7.2.15
   Acetate + ATP <=> Acetyl phosphate + ADP  (cytosol)

6. (R)-Acetoin racemase (ACTNR)
   (R)-Acetoin <=> (S)-Acetoin  (cytosol)

7. alcohol dehydrogenase (glycerol) (ALCD19), EC 1.1.1.21, 1.1.1.72
   D-Glyceraldehyde + proton + Nicotinamide adenine dinucleotide - reduced <=> Glycerol + Nicotinamide adenine dinucleotide  (cytosol)

8. D-Lactate dehydrogenase irreversible (D_LACD)
   2 Ferricytochrome c + D-lactate => 2 Ferrocytochrome C + 2 proton + Pyruvate  (cytosol)

9. D-Lactate Dehydrogenase (LDH_D), EC 1.1.1.28
   D-lactate + Nicotinamide adenine dinucleotide <=> proton + Nicotinamide adenine dinucleotide - reduced + Pyruvate  (cytosol)

10. pyruvate oxidase (PYROX)
   proton + O2 + hydrogenphosphate + Pyruvate => Acetyl phosphate + Carbon dioxide + Hydrogen peroxide  (cytosol)

11. D-lactate dehydrogenase (LDH_D2)
   D-lactate + Ubiquinone-8 => Pyruvate + Ubiquinol-8  (cytosol)

12. L-Lactate dehydrogenase, irreversible (L_LACD)
   2 Ferricytochrome c + L-lactate => 2 Ferrocytochrome C + 2 proton + Pyruvate  (cytosol)

13. L-Lactate dehydrogenase (ubiquinone) (L_LACD2), EC 1.1.2.3
   L-lactate + Ubiquinone-8 => Pyruvate + Ubiquinol-8  (cytosol)

14. L-Lactate dehydrogenase (menaquinone) (L_LACD3), EC 1.1.2.3
   L-lactate + Menaquinone 8 => Menaquinol 8 + Pyruvate  (cytosol)

15. phosphoenolpyruvate carboxylase, reversible (PPCr)
   proton + Oxaloacetate + hydrogenphosphate <=> Carbon dioxide + Water + Phosphoenolpyruvate  (cytosol)

16. Dihydroxyacetone phosphotransferase (DHAPT), EC 2.7.1.121
   glycerone + Phosphoenolpyruvate => Dihydroxyacetone phosphate + Pyruvate  (cytosol)